One subsystem of AGORA2 Rahnella aquatilis DLL7529, a genome-scale metabolic model of Rahnella aquatilis DLL7529, version 2.01: 15 reactions and 12 genes.

reaction | equation | compartment | EC | gene rule | PMID
D-Fructose 1-Phosphate D-Glyceraldehyde-3-Phosphate-Lyase | D-Fructose 1-phosphate <=> Dihydroxyacetone phosphate + D-Glyceraldehyde | cytosol | 4.1.2.13 | C2125_RS17040 | -
L-fuculose 1-phosphate aldolase | L-Fuculose 1-phosphate <=> Dihydroxyacetone phosphate + (S)-lactaldehyde | cytosol | 4.1.2.17 | C2125_RS03630 | -
Rhamnulose-1-phosphate aldolase | L-Rhamnulose 1-phosphate <=> Dihydroxyacetone phosphate + (S)-lactaldehyde | cytosol | 4.1.2.19 | C2125_RS02830 | -
L-fucose isomerase | L-fucose <=> L-fuculose | cytosol | 5.3.1.25 | C2125_RS03645 | -
Hexokinase (D-Mannose:ATP) | ATP + D-Mannose => ADP + H+ + D-Mannose 6-phosphate | cytosol | 2.7.1.1, 2.7.1.7 | - | -
Mannose-6-Phosphate Isomerase | D-Mannose 6-phosphate <=> D-Fructose 6-phosphate | cytosol | 5.3.1.8 | - | -
mannitol-1-phosphate 5-dehydrogenase | D-Mannitol 1-phosphate + NAD+ <=> D-Fructose 6-phosphate + H+ + NADH | cytosol | 1.1.1.17 | C2125_RS06920 | -
sorbitol-6-phosphate dehydrogenase | NAD+ + D-Sorbitol 6-phosphate <=> D-Fructose 6-phosphate + H+ + NADH | cytosol | 1.1.1.140 | C2125_RS03705 | -
Phosphomannomutase | D-Mannose 1-phosphate <=> D-Mannose 6-phosphate | cytosol | 5.4.2.8 | C2125_RS16465 | -
Mannose-1-Phosphate Guanylyltransferase (GDP) | GDP + H+ + D-Mannose 1-phosphate => GDP-alpha-D-mannose(2-) + phosphate | cytosol | 2.7.7.22 | C2125_RS16460 | -
Alpha-galactosidase (EC 3.2.1.22) | H2O + mannotriose (beta-1,4) <=> D-Galactose + Melibiose | cytosol | 3.2.1.22 | C2125_RS06865 | -
L-rhamnose isomerase | L-Rhamnose <=> L-Rhamnulose | cytosol | 5.3.1.14 | C2125_RS02835 | -
rhamnulokinase | ATP + L-Rhamnulose => ADP + H+ + L-Rhamnulose 1-phosphate | cytosol | 2.7.1.5 | C2125_RS02840 | -
D-Sorbitol Dehydrogenase (D-Fructose Producing) | NAD+ + D-glucitol => D-Fructose + H+ + NADH | cytosol | 1.1.1.14, 1.1.1.15 | - | -
Hexokinase (D-Fructose:ATP) | ATP + D-Fructose => ADP + D-Fructose 6-phosphate + H+ | cytosol | 2.7.1.1, 2.7.1.4 | C2125_RS13290 | -

Subsystem: Fructose and mannose metabolism